A KEGG organism pathway
Organism: Labrenzia sp. CP4 (Prokaryotes > Bacteria > Alphaproteobacteria > Labrenzia)
Projected from a reference pathway through KEGG orthologs, so not all of it need apply to this organism.
Only part of this genome's gene assignments is listed here.

[Reactions]
- Urea => CO2. Urea + H2O <=> CO2 + 2 Ammonia (R00131, EC 3.5.1.5). Catalysed by urease subunit alpha: ureC (ACP90_01025); urease subunit beta: ureB (ACP90_01040); urease subunit gamma: ureA (ACP90_01045).
- Urea-1-carboxylate => CO2. Urea-1-carboxylate + H2O <=> 2 CO2 + 2 Ammonia (R00005, EC 3.5.1.54). Catalysed by allophanate hydrolase: ACP90_13810.
- Urea => HCO3-. Urea + 2 H2O <=> HCO3- + 2 Ammonia (R13420, EC 3.5.1.5). Catalysed by urease subunit alpha: ureC; urease subunit beta: ureB; urease subunit gamma: ureA.
- 1-Carboxybiuret => Urea-1,3-dicarboxylate. 1-Carboxybiuret + H2O <=> Urea-1,3-dicarboxylate + Ammonia (R12333, EC 3.5.1.131). Catalysed by 1-carboxybiuret hydrolase: ACP90_12380.
- Biuret => Urea-1-carboxylate. Biuret + H2O <=> Urea-1-carboxylate + Ammonia (R05563, EC 3.5.1.84). Catalysed by biuret amidohydrolase: ACP90_10565.

Name of this pathway: Atrazine degradation - Labrenzia sp. CP4
KEGG pathway lap00791
Class: Metabolism > Xenobiotics biodegradation and metabolism
